GCA_014931415.1 (dienerlab/2026_strain_course): nonaprenyl diphosphate biosynthesis I
Organism: an organism or community that the file does not name
3 reactions and 1 gene.

reaction | equation | compartment | EC | gene rule | PMID
rxn03890_c0: rxn03890 | Isopentenyldiphosphate + Farnesylfarnesylgeraniol => PPi + H+ + all-trans-Heptaprenyl diphosphate + (-)-beta-Phellandrene | cytosol | 2.5.1.84 | CP063121_1_120 | -
rxn05028_c0: (E)-octaprenyl-diphosphate:isopentenyl-diphosphate octaprenyltranstransferase | Isopentenyldiphosphate + Farnesylfarnesylgeraniol => PPi + H+ + Solanesyl diphosphate | cytosol | 2.5.1.84 | CP063121_1_120 | -
rxn16110_c0: geranyl-diphosphate:isopentenyl-diphosphate transtransferase (adding 7 isopentenyl units) | 7 Isopentenyldiphosphate + Geranyldiphosphate => 7 PPi + 7 H+ + Solanesyl diphosphate | cytosol | 2.5.1.84 | CP063121_1_120 | -